Degradation of aromatic compounds - Levilactobacillus suantsaii
KEGG pathway lsua01220
Organism: Levilactobacillus suantsaii (Prokaryotes > Bacteria > Bacilli > Levilactobacillus)
The steps and any description are KEGG's general ones. This genome's genes are matched to them by orthology.
Only part of this genome's gene assignments is listed here.
Class: Pathway map

## Reactions
* 2-Hydroxymuconate <=> gamma-Oxalocrotonate (R03966, EC 5.3.2.6). Catalysed by 4-oxalocrotonate tautomerase: H3M12_09715.
* Acetaldehyde => Acetyl-CoA. Acetaldehyde + CoA + NAD+ <=> Acetyl-CoA + NADH + H+ (R00228, EC 1.2.1.10). Catalysed by acetaldehyde dehydrogenase / alcohol dehydrogenase: adhE (H3M12_02205).
* 2-Hydroxy-5-methyl-cis,cis-muconate <=> 2-Oxo-5-methyl-cis-muconate (R05389, EC 5.3.2.6). Catalysed by 4-oxalocrotonate tautomerase: H3M12_09715.
* 4-Methylbenzyl alcohol => p-Tolualdehyde. 4-Methylbenzyl alcohol + NAD+ <=> p-Tolualdehyde + NADH + H+ (R05282, EC 1.1.1.90). Catalysed by aryl-alcohol dehydrogenase: H3M12_01735.
* 2-Methylbenzyl alcohol => 2-Methylbenzaldehyde. 2-Methylbenzyl alcohol + NAD+ <=> 2-Methylbenzaldehyde + NADH + H+ (R05348, EC 1.1.1.90). Catalysed by aryl-alcohol dehydrogenase: H3M12_01735.
* 3-Methylbenzyl alcohol => 3-Methylbenzaldehyde. 3-Methylbenzyl alcohol + NAD+ <=> 3-Methylbenzaldehyde + NADH + H+ (R05347, EC 1.1.1.90). Catalysed by aryl-alcohol dehydrogenase: H3M12_01735.
* Benzyl alcohol => Benzaldehyde. Benzyl alcohol + NAD+ <=> Benzaldehyde + NADH + H+ (R01763, EC 1.1.1.90). Catalysed by aryl-alcohol dehydrogenase: H3M12_01735.
* 2-Carboxy-2,5-dihydro-5-oxofuran-2-acetate => 2-Oxo-2,3-dihydrofuran-5-acetate. 2-Carboxy-2,5-dihydro-5-oxofuran-2-acetate <=> 2-Oxo-2,3-dihydrofuran-5-acetate + CO2 (R03470, EC 4.1.1.44). Catalysed by 4-carboxymuconolactone decarboxylase: H3M12_03875, H3M12_07225.
* epsilon-Caprolactone => 6-Hydroxyhexanoic acid. epsilon-Caprolactone + H2O <=> 6-Hydroxyhexanoic acid (R03751, EC 3.1.1.83). Catalysed by epsilon-lactone hydrolase: H3M12_01410.
* (4R,7R)-4-Isopropenyl-7-methyl-2-oxo-oxepanone => (3R)-6-Hydroxy-3-isopropenyl-heptanoate. (4R,7R)-4-Isopropenyl-7-methyl-2-oxo-oxepanone + H2O <=> (3R)-6-Hydroxy-3-isopropenyl-heptanoate (R06390, EC 3.1.1.83). Catalysed by epsilon-lactone hydrolase: H3M12_01410.
* 1-Hydroxymethylnaphthalene => 1-Naphthaldehyde. 1-Hydroxymethylnaphthalene + NAD+ <=> 1-Naphthaldehyde + NADH + H+ (R06917, EC 1.1.1.1). Catalysed by acetaldehyde dehydrogenase / alcohol dehydrogenase: adhE; alcohol dehydrogenase, propanol-preferring: H3M12_01600, adhP (H3M12_10160).
* (2-Naphthyl)methanol => 2-Naphthaldehyde. (2-Naphthyl)methanol + NAD+ <=> 2-Naphthaldehyde + NADH + H+ (R06927, EC 1.1.1.1). Catalysed by acetaldehyde dehydrogenase / alcohol dehydrogenase: adhE; alcohol dehydrogenase, propanol-preferring: H3M12_01600, adhP.
